Vitamin B12 metabolism in Citrobacter sp L17
Subsystem of AGORA2 Citrobacter sp L17, a genome-scale metabolic model of Citrobacter sp L17, version 2.01. It holds 27 reactions and 18 genes.

reaction | equation | compartment | EC | gene rule | PMID
Cobinamide adenyltransferase | ATP + Cobinamide + H+ ⇌ Adenosyl cobinamide + triphosphate(5-) | cytosol | 2.5.1.17 | B397_RS21360 or B397_RS17635 | -
Adenosyl cobinamide kinase | Adenosyl cobinamide + ATP → Adenosyl cobinamide phosphate + ADP + H+ | cytosol | 2.7.1.156 | B397_RS15030 | -
Adenosyl cobinamide phosphate guanyltransferase | Adenosyl cobinamide phosphate + GTP + H+ → Adenosine-GDP-cobinamide + Diphosphate | cytosol | 2.7.1.156 | B397_RS15030 | -
Adenosylcobalamin 5-phosphate synthase | Adenosine-GDP-cobinamide + N1-(alpha-D-ribosyl)-5,6-dimethylbenzimidazole → Adenosylcobalamin + GMP + H+ | cytosol | 3.1.3.73 | B397_RS15035 | -
Adenosyl cobinamide kinase (GTP) | Adenosyl cobinamide + GTP → Adenosyl cobinamide phosphate + GDP + H+ | cytosol | 2.7.1.156 | B397_RS15030 | -
NADH cobIIalamin oxidoreductase | 2 Cob(I)alamin + H+ + NAD+ ⇌ 2 Cob(II)alamin + NADH | cytosol | 1.16.1.4 | B397_RS14855 | -
precorrin-8X methylmutase | cobalt-precorrin 8 ⇌ Cobyrinate | cytosol | 5.4.1.2 | B397_RS14955 | -
Oxygen Independent coproporphyrinogen-III oxidase | 2 S-Adenosyl-L-methionine + Coproporphyrinogen III → 2 CO2 + 2 5-Deoxyadenosine + 2 L-methionine + Protoporphyrinogen IX | cytosol | 1.3.99.22 | B397_RS12880 | -
protoporphyrinogen oxidase (anaerobic) | 3 Fumarate + Protoporphyrinogen IX → Protoporphyrin + 3 Succinate | cytosol | 1.3.3.4 | B397_RS12930 | -
cob(I)yrinic acid a,c-diamide adenosyltransferase | ATP + Cob(I)yrinate a,c diamide + H+ → Adenosyl cobyrinate diamide + triphosphate(5-) | cytosol | 2.5.1.17 | B397_RS17635 or B397_RS21360 | -
adenosylcobyric acid synthase (glutamine-hydrolysing) | Adenosyl cobyrinate diamide + 4 ATP + 4 L-glutamine + 4 H2O → adenosyl-cobyric acid + 4 ADP + 4 L-glutamate + 4 H+ + 4 phosphate | cytosol | 6.3.5.10 | B397_RS15025 | -
adenosylcobinamide-phosphate synthase | adenosyl-cobyric acid + 1-Aminopropan-2-ol + ATP → Adenosyl cobinamide + ADP + H+ + phosphate | cytosol | 6.3.1.10 | B397_RS14950 | -
adenosylcobinamide-phosphate synthase | adenosyl-cobyric acid + D-1-Aminopropan-2-ol O-phosphate + ATP → Adenosyl cobinamide phosphate + ADP + H+ + phosphate | cytosol | 6.3.1.10 | B397_RS14950 | -
precorrin-3B C17-methyltransferase | S-Adenosyl-L-methionine + Precorrin 3B → S-Adenosyl-L-homocysteine + 3 H+ + Precorrin 4 | cytosol | 2.1.1.131 | B397_RS14985 | -
S adenosyl L methionine precorrin 1 C methyltransferase | S-Adenosyl-L-methionine + Precorrin 1 ⇌ S-Adenosyl-L-homocysteine + dihydrosirohydrochlorin | cytosol | - | B397_RS21350 or B397_RS04775 | -
S adenosyl L methionine uroporphyrinogen III C methyltransferase | S-Adenosyl-L-methionine + Uroporphyrinogen III ⇌ S-Adenosyl-L-homocysteine + H+ + Precorrin 1 | cytosol | - | B397_RS21350 or B397_RS04775 | -
precorrin-2 C20-methyltransferase | S-Adenosyl-L-methionine + dihydrosirohydrochlorin → S-Adenosyl-L-homocysteine + H+ + Precorrin 3 A | cytosol | 2.1.1.130 | B397_RS15000 | -
sirohydrochlorin dehydrogenase (NAD) | dihydrosirohydrochlorin + NAD+ → H+ + NADH + sirohydrochlorin | cytosol | 1.3.1.76, 2.1.1.107 | - | -
sirohydrochlorin cobaltochelatase, irreversible | Co2+ + sirohydrochlorin → cobalt-precorrin 2 + H+ | cytosol | 4.99.1.3 | B397_RS14995 | -
precorrin-2 C20-methyltransferase | S-Adenosyl-L-methionine + cobalt-precorrin 2 → S-Adenosyl-L-homocysteine + cobalt-precorrin 3 + H+ | cytosol | 2.1.1.130 | B397_RS15000 | -
precorrin-3B C17-methyltransferase | S-Adenosyl-L-methionine + cobalt-precorrin 3 → S-Adenosyl-L-homocysteine + cobalt-precorrin 4 | cytosol | 2.1.1.131 | B397_RS14985 | -
precorrin-4 C11-methyltransferase | S-Adenosyl-L-methionine + cobalt-precorrin 4 → S-Adenosyl-L-homocysteine + cobalt-precorrin 5 + H+ | cytosol | 2.1.1.133 | B397_RS14975 | -
sirohydrochlorin ferrochelatase | Fe2+ + sirohydrochlorin → 3 H+ + Siroheme | cytosol | 2.1.1.107, 1.3.1.76, 4.99.1.4 | B397_RS04775 or B397_RS14995 | -
precorrin-4 C11-methyltransferase | S-Adenosyl-L-methionine + Precorrin 4 → S-Adenosyl-L-homocysteine + H+ + Precorrin 5 | cytosol | 2.1.1.133 | B397_RS14975 | -
precorrin-8X methylmutase | H+ + Precorrin 8 → Hydrogenobyrinate | cytosol | 5.4.1.2 | B397_RS14955 | -
alpha-ribazole 5-phosphate phosphatase | N1-(5-Phospho-alpha-D-ribosyl)-5,6-dimethylbenzimidazole + H2O → phosphate + N1-(alpha-D-ribosyl)-5,6-dimethylbenzimidazole | cytosol | 3.1.3.- | B397_RS20985 | -
threonine-phosphate decarboxylase | H+ + L-Threonine O-3-phosphate → D-1-Aminopropan-2-ol O-phosphate + CO2 | cytosol | 4.1.1.81 | B397_RS20990 | -

Genes: B397_RS15030, B397_RS14950, B397_RS15025, B397_RS15035, B397_RS21360, B397_RS17635, B397_RS14855, B397_RS15000, B397_RS14985, B397_RS14975, B397_RS14955, B397_RS12880, B397_RS21350, B397_RS04775, B397_RS12930, B397_RS20985, B397_RS14995, B397_RS20990